Cardiolipin Biosynthesis CL(16:1(9Z)/18:2(9Z,12Z)/16:0/16:1(9Z)) (SMP0284559)

Organism: Mus musculus
Category: Metabolite Pathway / Metabolic

Description:
Cardiolipin (CL) is an important component of the inner mitochondrial membrane where it constitutes about 20% of the total lipid composition. It is essential for the optimal function of numerous enzymes that are involved in mitochondrial energy metabolism (Wikipedia). Cardiolipin biosynthesis occurs mainly in the mitochondria, but there also exists an alternative synthesis route for CDP-diacylglycerol that takes place in the endoplasmic reticulum. This second route may supplement this pathway. All membrane-localized enzymes are coloured dark green in the image. First, dihydroxyacetone phosphate (or glycerone phosphate) from glycolysis is used by the cytosolic enzyme glycerol-3-phosphate dehydrogenase [NAD(+)] to synthesize sn-glycerol 3-phosphate. Second, the mitochondrial outer membrane enzyme glycerol-3-phosphate acyltransferase esterifies an acyl-group to the sn-1 position of sn-glycerol 3-phosphate to form 1-acyl-sn-glycerol 3-phosphate (lysophosphatidic acid or LPA). Third, the enzyme 1-acyl-sn-glycerol-3-phosphate acyltransferase converts LPA into phosphatidic acid (PA or 1,2-diacyl-sn-glycerol 3-phosphate) by esterifying an acyl-group to the sn-2 position of the glycerol backbone. PA is then transferred to the inner mitochondrial membrane to continue cardiolipin synthesis. Fourth, magnesium-dependent phosphatidate cytidylyltransferase catalyzes the conversion of PA into CDP-diacylglycerol. Fifth, CDP-diacylglycerol--glycerol-3-phosphate 3-phosphatidyltransferase synthesizes phosphatidylglycerophosphate (PGP). Sixth, phosphatidylglycerophosphatase and protein-tyrosine phosphatase dephosphorylates PGP to form phosphatidylglycerol (PG). Last, cardiolipin synthase catalyzes the synthesis of cardiolipin by transferring a phosphatidyl group from a second CDP-diacylglycerol to PG. It requires a divalent metal cation cofactor.

References:
PMID 3027100, PMID 3755721, PMID 3015943, PMID 1721057, PMID 16682971, PMID 16141072